Ubiquinone and other terpenoid-quinone biosynthesis in Leifsonia xyli subsp. cynodontis DSM 46306
Subsystem of KBase model GCF_000470775.1, a genome-scale metabolic model of Leifsonia xyli subsp. cynodontis DSM 46306. It holds 14 reactions and 7 genes.
The model file names no subsystems; reactions are grouped by the subsystem or pathway that their identifiers have in BiGG, VMH, KEGG or MetaCyc, so a group may be only a fragment of its pathway.

- 2-Oxoglutarate + L-Tyrosine ⇌ L-Glutamate + p-hydroxyphenylpyruvate in the cytosol. L-Tyrosine:2-oxoglutarate aminotransferase (EC 2.6.1.1, 2.6.1.5, 2.6.1.57), encoded by O159_RS08010 and O159_RS12470. KEGG R00734.
- Chorismate ⇌ Isochorismate in the cytosol. Chorismate hydroxymutase (EC 5.4.4.2, 5.4.99.6), encoded by O159_RS00990 or O159_RS00990. KEGG R01717.
- 2-Oxoglutarate + H+ + Isochorismate → CO2 + 2-Succinyl-5-enolpyruvyl-6-hydroxy-3-cyclohexene-1-carboxylate in the cytosol. 2-succinyl-5-enolpyruvyl-6-hydroxy-3-cyclohexene-1-carboxylate synthase (EC 2.2.1.9), encoded by O159_RS11820. KEGG R08165.
- 2-Succinyl-5-enolpyruvyl-6-hydroxy-3-cyclohexene-1-carboxylate → Pyruvate + SHCHC in the cytosol. 2-succinyl-6-hydroxy-2,4-cyclohexadiene-1-carboxylate synthase (EC 4.2.99.20), no gene assigned. KEGG R08166.
- SHCHC → H2O + Succinylbenzoate in the cytosol. (1R,6R)-6-hydroxy-2-succinylcyclohexa-2,4-diene-1-carboxylate hydrolyase (2-succinylbenzoate-forming) (EC 4.2.1.113), encoded by O159_RS11850. KEGG R04031.
- ATP + CoA + Succinylbenzoate → PPi + AMP + H+ + Succinylbenzoyl-CoA in the cytosol. O-Succinylbenzoate:CoA ligase (AMP-forming) (EC 6.2.1.26), encoded by O159_RS11840. KEGG R04030.
- Succinylbenzoyl-CoA → CoA + 1-4-Dihydroxy-2-naphthoate in the cytosol. O-Succinylbenzoyl-CoA 1,4-dihydroxy-2-naphthoate-lyase (EC 4.1.3.36), encoded by O159_RS11845. KEGG R04150.
- H+ + Succinylbenzoyl-CoA → H2O + 1,4-Dihydroxy-2-naphthoyl-CoA in the cytosol. 4-(2-carboxyphenyl)-4-oxobutanoyl-CoA dehydratase (cyclizing) (EC 4.1.3.36), encoded by O159_RS11845. KEGG R07263.
- S-Adenosyl-L-methionine + 2-Octaprenyl-6-hydroxyphenol → S-Adenosyl-homocysteine + H+ + 2-Octaprenyl-6-methoxyphenol in the cytosol. S-adenosyl-L-methionine:3-(all-trans-octaprenyl)benzene-1,2-diol 2-O-methyltransferase (EC 2.1.1.222), no gene assigned. KEGG R04988.
- S-Adenosyl-L-methionine + 2-Octaprenyl-6-methoxy-1,4-benzoquinone → S-Adenosyl-homocysteine + H+ + 2-Octaprenyl-3-methyl-6-methoxy-1,4-benzoquinone in the cytosol. rxn03397_c0 (EC 2.1.1.201), no gene assigned. KEGG R04990.
- NADPH + O2 + H+ + 2-Octaprenyl-3-methyl-6-methoxy-1,4-benzoquinone → H2O + NADP + 2-Octaprenyl-3-methyl-5-hydroxy-6-methoxy-1,4-benzoquinone in the cytosol. 2-Octaprenyl-3-methyl-6-methoxy-1,4-benzoquinone ,NADPH2:oxygen oxidoreductase (EC 1.14.13.-), no gene assigned. KEGG R06146.
- S-Adenosyl-L-methionine + 2-Octaprenyl-3-methyl-5-hydroxy-6-methoxy-1,4-benzoquinone → S-Adenosyl-homocysteine + H+ + Ubiquinone-8 in the cytosol. 3-demethylubiquinone-9 3-o-methyltransferase (EC 2.1.1.64), no gene assigned. KEGG R05614.
- 4-Hydroxybenzoate + Farnesylfarnesylgeraniol → PPi + H+ + 3-Octaprenyl-4-hydroxybenzoate in the cytosol. all-trans-octaprenyl-diphosphate:4-hydroxybenzoate 3-octaprenyltransferase (EC 2.5.1.-, 2.5.1.39), no gene assigned. KEGG R05615.
- H+ + 3-Octaprenyl-4-hydroxybenzoate → CO2 + 2-Octaprenylphenol in the cytosol. 3-octaprenyl-4-hydroxybenzoate carboxy-lyase (EC 4.1.1.-), no gene assigned. KEGG R04986.

Genes: O159_RS11845, O159_RS08010, O159_RS12470, O159_RS11820, O159_RS11840, O159_RS00990, O159_RS11850